Lactobacillus rhamnosus 2166 (Tjmoutinho/Lactobacillus): Glycolysis / Gluconeogenesis
Organism: Lacticaseibacillus rhamnosus
21 reactions and 41 genes.
The model file names no subsystems; reactions are grouped by the subsystem or pathway that their identifiers have in BiGG, VMH, KEGG or MetaCyc, so a group may be only a fragment of its pathway.

1. ATP:oxaloacetate carboxy-lyase (transphosphorylating;phosphoenolpyruvate-forming), EC 4.1.1.49
   ATP + Oxaloacetate → ADP + CO2 + Phosphoenolpyruvate  (cytosol)
   Genes: 1381116_._3_._peg_._1720

2. ITP:oxaloacetate carboxy-lyase (adding ITP; phosphoenolpyruvate-forming), EC 4.1.1.32
   Oxaloacetate + ITP ⇌ CO2 + Phosphoenolpyruvate + IDP  (cytosol)
   Genes: 1381116_._3_._peg_._3438

3. ATP:pyruvate 2-O-phosphotransferase, EC 2.7.1.40
   ATP + Pyruvate ⇌ ADP + Phosphoenolpyruvate + H+  (cytosol)
   Genes: 1381116_._3_._peg_._1303

4. 2-phospho-D-glycerate hydro-lyase (phosphoenolpyruvate-forming), EC 4.2.1.11
   2-Phospho-D-glycerate ⇌ H2O + Phosphoenolpyruvate  (cytosol)
   Genes: 1381116_._3_._peg_._2757

5. Salicin 6-phosphate glucohydrolase, EC 3.2.1.86
   H2O + Salicin-6P → beta-D-Glucose 6-phosphate + Saligenin  (cytosol)
   Genes: (1381116_._3_._peg_._1848 or 1381116_._3_._peg_._2109 or 1381116_._3_._peg_._2110 or 1381116_._3_._peg_._2781 or 1381116_._3_._peg_._2782 or 1381116_._3_._peg_._3063 or 1381116_._3_._peg_._456 or 1381116_._3_._peg_._457 or 1381116_._3_._peg_._479) or (1381116_._3_._peg_._1848 or 1381116_._3_._peg_._2109 or 1381116_._3_._peg_._2110 or 1381116_._3_._peg_._2781 or 1381116_._3_._peg_._2782 or 1381116_._3_._peg_._3063 or 1381116_._3_._peg_._456 or 1381116_._3_._peg_._457 or 1381116_._3_._peg_._479)

6. ATP:beta-D-glucose 6-phosphotransferase, EC 2.7.1.1, 2.7.1.2
   ATP + beta-D-Glucose ⇌ ADP + H+ + beta-D-Glucose 6-phosphate  (cytosol)
   Genes: 1381116_._3_._peg_._1601 or 1381116_._3_._peg_._1602

7. D-Glyceraldehyde-3-phosphate:NAD+ oxidoreductase(phosphorylating), EC 1.2.1.12, 1.2.1.59
   NAD + Phosphate + Glyceraldehyde3-phosphate ⇌ NADH + H+ + 1,3-Bisphospho-D-glycerate  (cytosol)
   Genes: 1381116_._3_._peg_._2760

8. ATP:3-phospho-D-glycerate 1-phosphotransferase, EC 2.7.2.3
   ATP + 3-Phosphoglycerate ⇌ ADP + 1,3-Bisphospho-D-glycerate  (cytosol)
   Genes: 1381116_._3_._peg_._2759

9. 3-phospho-D-glycerate 1,2-phosphomutase, EC 5.4.2.1, 5.4.2.4
   H+ + 1,3-Bisphospho-D-glycerate ⇌ DPG  (cytosol)
   Genes: 1381116_._3_._peg_._1184

10. GTP:oxaloacetate carboxy-lyase (adding GTP;phosphoenolpyruvate-forming), EC 4.1.1.32
   Oxaloacetate + GTP → CO2 + GDP + Phosphoenolpyruvate  (cytosol)
   Genes: 1381116_._3_._peg_._3438

11. (S)-Lactate:NAD+ oxidoreductase, EC 1.1.1.27
   NAD + L-Lactate ⇌ NADH + Pyruvate + H+  (cytosol)
   Genes: (1381116_._3_._peg_._114 or 1381116_._3_._peg_._115 or 1381116_._3_._peg_._2051 or 1381116_._3_._peg_._2457 or 1381116_._3_._peg_._730) or (1381116_._3_._peg_._114 or 1381116_._3_._peg_._115 or 1381116_._3_._peg_._2051 or 1381116_._3_._peg_._2457 or 1381116_._3_._peg_._730)

12. pyruvate:thiamin diphosphate acetaldehydetransferase (decarboxylating), EC 1.2.4.1, 2.2.1.6, 4.1.1.1
   Pyruvate + TPP + H+ → CO2 + 2-Hydroxyethyl-ThPP  (cytosol)
   Genes: 1381116_._3_._peg_._2155 or ((1381116_._3_._peg_._3017 or 1381116_._3_._peg_._3018) and 1381116_._3_._peg_._3019)

13. 2-(alpha-Hydroxyethyl)thiamine diphosphate:lipoamide, EC 1.2.4.1
   Lipoamide + 2-Hydroxyethyl-ThPP ⇌ TPP + S-Acetyldihydrolipoamide  (cytosol)
   Genes: (1381116_._3_._peg_._3017 or 1381116_._3_._peg_._3018) and 1381116_._3_._peg_._3019

14. acetyl-CoA:enzyme N6-(dihydrolipoyl)lysine S-acetyltransferase, EC 2.3.1.12
   Acetyl-CoA + Dihydrolipoamide ⇌ CoA + S-Acetyldihydrolipoamide  (cytosol)
   Genes: 1381116_._3_._peg_._1777 or 1381116_._3_._peg_._1778

15. D-glyceraldehyde-3-phosphate aldose-ketose-isomerase, EC 5.3.1.1
   Glyceraldehyde3-phosphate ⇌ Glycerone-phosphate  (cytosol)
   Genes: 1381116_._3_._peg_._1911 or 1381116_._3_._peg_._2758

16. D-Glucose-1-phosphate:D-glucose-1-phosphate 6-phosphotransferase, EC 2.7.1.41
   2 H+ + 2 Glucose-1-phosphate ⇌ D-Glucose + alpha-D-glucose-1,6-biphosphate  (cytosol)
   Genes: 1381116_._3_._peg_._814 or 1381116_._3_._peg_._86

17. D-glucose 1-epimerase, EC 5.1.3.3
   D-Glucose ⇌ beta-D-Glucose  (cytosol)
   Genes: 1381116_._3_._peg_._3257 or 1381116_._3_._peg_._913

18. Arbutin 6-phosphate glucohydrolase, EC 3.2.1.86
   H2O + Arbutin-6P → Quinol + beta-D-Glucose 6-phosphate  (cytosol)
   Genes: (1381116_._3_._peg_._1848 or 1381116_._3_._peg_._2109 or 1381116_._3_._peg_._2110 or 1381116_._3_._peg_._2781 or 1381116_._3_._peg_._2782 or 1381116_._3_._peg_._3063 or 1381116_._3_._peg_._456 or 1381116_._3_._peg_._457 or 1381116_._3_._peg_._479) or (1381116_._3_._peg_._1848 or 1381116_._3_._peg_._2109 or 1381116_._3_._peg_._2110 or 1381116_._3_._peg_._2781 or 1381116_._3_._peg_._2782 or 1381116_._3_._peg_._3063 or 1381116_._3_._peg_._456 or 1381116_._3_._peg_._457 or 1381116_._3_._peg_._479)

19. 2-Phospho-D-glycerate 2,3-phosphomutase, EC 5.4.2.1, 5.4.2.11, 5.4.2.12
   2-Phospho-D-glycerate ⇌ 3-Phosphoglycerate  (cytosol)
   Genes: 1381116_._3_._peg_._1705 or 1381116_._3_._peg_._2252

20. Ethanol:NAD+ oxidoreductase, EC 1.1.1.1, 1.1.1.71
   NAD + Ethanol ⇌ NADH + H+ + Acetaldehyde  (cytosol)
   Genes: (1381116_._3_._peg_._61 or 1381116_._3_._peg_._706 or 1381116_._3_._peg_._707) or (1381116_._3_._peg_._61 or 1381116_._3_._peg_._706 or 1381116_._3_._peg_._707)

21. alpha-D-Glucose 1-phosphate 1,6-phosphomutase, EC 5.4.2.2, 5.4.2.5
   Glucose-1-phosphate ⇌ D-glucose-6-phosphate  (cytosol)
   Genes: 1381116_._3_._peg_._2736